Glycerophospholipid metabolism in Loigolactobacillus coryniformis
Subsystem of Lactobacillus coryniformis subsp. coryniformis strain CRL 1001 (Tjmoutinho/Lactobacillus), a genome-scale metabolic model of Loigolactobacillus coryniformis. It holds 8 reactions and 13 genes.
The model file names no subsystems; reactions are grouped by the subsystem or pathway that their identifiers have in BiGG, VMH, KEGG or MetaCyc, so a group may be only a fragment of its pathway.

1. ethanolamine ammonia-lyase (acetaldehyde-forming), EC 4.3.1.7
   Aminoethanol → NH3 + Acetaldehyde  (cytosol)
   Genes: 115541_._4_._peg_._454 or 115541_._4_._peg_._452 or (115541_._4_._peg_._2925 or 115541_._4_._peg_._2926)

2. sn-Glycerol-3-phosphate:oxygen 2-oxidoreductase, EC 1.1.3.21
   O2 + Glycerol-3-phosphate → H2O2 + Glycerone-phosphate  (cytosol)
   Genes: 115541_._4_._peg_._1044 or 115541_._4_._peg_._1045

3. sn-Glycerol-3-phosphate:NADP+ 2-oxidoreductase, EC 1.1.1.94
   NADP + Glycerol-3-phosphate ⇌ NADPH + H+ + Glycerone-phosphate  (cytosol)
   Genes: 115541_._4_._peg_._410 or 115541_._4_._peg_._410

4. sn-Glycerol-3-phosphate:NAD+ 2-oxidoreductase, EC 1.1.1.8, 1.1.1.94
   NAD + Glycerol-3-phosphate ⇌ NADH + H+ + Glycerone-phosphate  (cytosol)
   Genes: 115541_._4_._peg_._410 or 115541_._4_._peg_._410

5. Acyl-CoA:glycerone-phosphate O-acyltransferase, EC 2.3.1.42
   Glycerone-phosphate + Acyl-CoA ⇌ CoA + Acylglycerone phosphate  (cytosol)
   Genes: 115541_._4_._peg_._2598

6. CTP:ethanolamine-phosphate cytidylyltransferase, EC 2.7.7.14
   CTP + Phosphoethanolamine ⇌ PPi + CDPethanolamine  (cytosol)
   Genes: 115541_._4_._peg_._1256

7. ATP:choline phosphotransferase, EC 2.7.1.32
   ATP + Choline ⇌ ADP + H+ + Phosphocholine  (cytosol)
   Genes: 115541_._4_._peg_._2722

8. CTP:sn-glycerol-3-phosphate cytidylyltransferase, EC 2.7.7.39
   CTP + Glycerol-3-phosphate ⇌ PPi + CDPglycerol  (cytosol)
   Genes: 115541_._4_._peg_._1781 or 115541_._4_._peg_._614 or 115541_._4_._peg_._615

Genes: 115541_._4_._peg_._454, 115541_._4_._peg_._452, 115541_._4_._peg_._2925, 115541_._4_._peg_._2926, 115541_._4_._peg_._1044, 115541_._4_._peg_._1045, 115541_._4_._peg_._410, 115541_._4_._peg_._1256, 115541_._4_._peg_._2722, 115541_._4_._peg_._2598, 115541_._4_._peg_._1781, 115541_._4_._peg_._614, 115541_._4_._peg_._615